Model Exported from COBRA Toolbox (hongzhonglu/yeast_GEM_multi_omics_analysis): Transport [c, e]
Organism: Saccharomyces cerevisiae S288C
208 reactions and 93 genes.

- ATP + H2O -> ADP + H+ + phosphate in the cytoplasm. ATPase, cytosolic, encoded by (PMP1 [YCR024C-A] and PMP2 [YEL017C-A] and PMA1 [YGL008C]) or (PMP1 [YCR024C-A] and PMP2 [YEL017C-A] and PMA2 [YPL036W]) or YND1 [YER005W].
- (R,R)-2,3-butanediol (s_0035) <-> (R,R)-2,3-butanediol (s_0036) in the cytoplasm. (R,R)-butanediol transport, no gene assigned.
- 2-methylbutyl acetate (s_0172) -> 2-methylbutyl acetate (s_0173) in the cytoplasm. 2-methylbutyl transport, no gene assigned.
- gamma-aminobutyrate (s_0736) + H+ (s_0796) -> gamma-aminobutyrate (s_0734) + H+ (s_0794) in the cytoplasm. 4-aminobutyrate transport, encoded by UGA4 [YDL210W] or PUT4 [YOR348C].
- 5-aminolevulinate (s_0316) + H+ (s_0796) -> 5-aminolevulinate (s_0315) + H+ (s_0794) in the cytoplasm. 5-aminolevulinate transport, encoded by UGA4 [YDL210W].
- 5-formyltetrahydrofolic acid (s_0320) <-> 5-formyltetrahydrofolic acid (s_0319) in the cytoplasm. 5-formyltetrahydrofolic acid transport, no gene assigned.
- ethyl acetate (s_0685) -> ethyl acetate (s_0686) in the cytoplasm. acetic ester transport, no gene assigned.
- adenine (s_0384) + H+ (s_0796) -> adenine (s_0383) + H+ (s_0794) in the cytoplasm. adenine transport, encoded by FCY2 [YER056C] or FCY21 [YER060W] or FCY22 [YER060W-A].
- ammonium (s_0420) <-> ammonium (s_0419) in the cytoplasm. ammonia transport, encoded by ATO3 [YDR384C] or MEP1 [YGR121C] or MEP2 [YNL142W] or MEP3 [YPR138C].
- choline (s_0513) + H+ (s_0796) -> choline (s_0512) + H+ (s_0794) in the cytoplasm. choline transport, encoded by HNM1 [YGL077C].
- cytosine (s_0546) + H+ (s_0796) -> cytosine (s_0545) + H+ (s_0794) in the cytoplasm. cytosine transport, encoded by FCY2 [YER056C] or FCY21 [YER060W] or FCY22 [YER060W-A] or TPN1 [YGL186C].
- D-fructose (s_0554) -> D-fructose (s_0553) in the cytoplasm. D-fructose transport, encoded by HXT15 [YDL245C] or HXT7 [YDR342C] or HXT6 [YDR343C] or HXT3 [YDR345C] or HXT13 [YEL069C] or HXT10 [YFL011W] or HXT4 [YHR092C] or HXT1 [YHR094C] or HXT5 [YHR096C] or HXT8 [YJL214W] or HXT9 [YJL219W] or HXT16 [YJR158W] or HXT2 [YMR011W] or HXT17 [YNR072W] or HXT11 [YOL156W]. equation curated (Issue #332)
- D-mannose (s_0572) + H+ (s_0796) -> D-mannose (s_0571) + H+ (s_0794) in the cytoplasm. D-mannose transport, encoded by HXT15 [YDL245C] or HXT7 [YDR342C] or HXT1 [YHR094C] or HXT6 [YDR343C] or HXT3 [YDR345C] or HXT13 [YEL069C] or HXT10 [YFL011W] or HXT5 [YHR096C] or HXT8 [YJL214W] or HXT9 [YJL219W] or HXT16 [YJR158W] or HXT17 [YNR072W] or HXT11 [YOL156W].
- ethanolamine (s_0684) <-> ethanolamine (s_0683) in the cytoplasm. ethanolamine transport, encoded by HNM1 [YGL077C].
- folate (s_0720) <-> folate (s_0719) in the cytoplasm. folic acid transport, no gene assigned.
- D-glucose (s_0565) -> D-glucose (s_0563) in the cytoplasm. glucose transport, encoded by HXT15 [YDL245C] or MPH2 [YDL247W] or HXT7 [YDR342C] or HXT6 [YDR343C] or HXT3 [YDR345C] or STL1 [YDR536W] or HXT13 [YEL069C] or HXT10 [YFL011W] or HXT4 [YHR092C] or HXT1 [YHR094C] or HXT5 [YHR096C] or HXT8 [YJL214W] or HXT9 [YJL219W] or HXT16 [YJR158W] or MPH3 [YJR160C] or GAL2 [YLR081W] or HXT2 [YMR011W] or HXT17 [YNR072W] or HXT11 [YOL156W] or CIN10 [YDR387C].
- glutathione (s_0751) -> glutathione (s_0750) in the cytoplasm. glutathione transport, encoded by OPT1 [YJL212C].
- guanine (s_0788) + H+ (s_0796) <-> guanine (s_0787) + H+ (s_0794) in the cytoplasm. guanine transport, encoded by FCY2 [YER056C] or FCY21 [YER060W] or FCY22 [YER060W-A].
- H+ (s_0796) + myo-inositol (s_1154) -> H+ (s_0794) + myo-inositol (s_1153) in the cytoplasm. inositol transport, encoded by ITR1 [YDR497C] or ITR2 [YOL103W].
- iron(2+) (s_0925) -> iron(2+) (s_0924) in the cytoplasm. iron (II) transport, encoded by FET4 [YMR319C] or FET3 [YMR058W].
- isoamyl acetate (s_0927) -> isoamyl acetate (s_0928) in the cytoplasm. isoamyl acetate transport, no gene assigned.
- isobutyl acetate (s_0935) -> isobutyl acetate (s_0936) in the cytoplasm. isobutyl acetate transport, no gene assigned.
- H+ (s_0796) + L-arginine (s_0966) <-> H+ (s_0794) + L-arginine (s_0965) in the cytoplasm. L-arganine transport, encoded by CAN1 [YEL063C] or GAP1 [YKR039W] or ALP1 [YNL270C].
- H+ (s_0796) + L-asparagine (s_0970) <-> H+ (s_0794) + L-asparagine (s_0969) in the cytoplasm. L-asparagine transport, encoded by AGP1 [YCL025C] or GNP1 [YDR508C] or GAP1 [YKR039W] or DIP5 [YPL265W].
- H+ (s_0796) + L-cysteine (s_0982) <-> H+ (s_0794) + L-cysteine (s_0981) in the cytoplasm. L-cystine transport, encoded by BAP2 [YBR068C] or TAT1 [YBR069C] or AGP1 [YCL025C] or BAP3 [YDR046C] or GNP1 [YDR508C] or GAP1 [YKR039W] or TAT2 [YOL020W].
- H+ (s_0796) + L-glutamine (s_1000) <-> H+ (s_0794) + L-glutamine (s_0999) in the cytoplasm. L-glutamine transport, encoded by AGP1 [YCL025C] or GNP1 [YDR508C] or GAP1 [YKR039W] or DIP5 [YPL265W].
- H+ (s_0796) + L-histidine (s_1007) <-> H+ (s_0794) + L-histidine (s_1006) in the cytoplasm. L-histidine transport, encoded by TAT1 [YBR069C] or HIP1 [YGR191W] or GAP1 [YKR039W].
- H+ (s_0796) + L-isoleucine (s_1017) <-> H+ (s_0794) + L-isoleucine (s_1016) in the cytoplasm. L-isoleucine transport, encoded by BAP2 [YBR068C] or TAT1 [YBR069C] or AGP1 [YCL025C] or BAP3 [YDR046C] or GAP1 [YKR039W].
- H+ (s_0796) + L-leucine (s_1022) <-> H+ (s_0794) + L-leucine (s_1021) in the cytoplasm. L-leucine transport, encoded by BAP2 [YBR068C] or TAT1 [YBR069C] or AGP1 [YCL025C] or BAP3 [YDR046C] or GNP1 [YDR508C] or GAP1 [YKR039W].
- H+ (s_0796) + L-lysine (s_1026) <-> H+ (s_0794) + L-lysine (s_1025) in the cytoplasm. L-lysine transport, encoded by GAP1 [YKR039W] or LYP1 [YNL268W].
- H+ (s_0796) + L-methionine (s_1030) <-> H+ (s_0794) + L-methionine (s_1029) in the cytoplasm. L-methionine transport, encoded by BAP2 [YBR068C] or AGP1 [YCL025C] or BAP3 [YDR046C] or GNP1 [YDR508C] or MUP1 [YGR055W] or MUP3 [YHL036W] or GAP1 [YKR039W].
- H+ (s_0796) + L-phenylalanine (s_1033) <-> H+ (s_0794) + L-phenylalanine (s_1032) in the cytoplasm. L-phenylalanine transport, encoded by BAP2 [YBR068C] or AGP1 [YCL025C] or BAP3 [YDR046C] or GAP1 [YKR039W] or TAT2 [YOL020W].
- H+ (s_0796) + L-serine (s_1041) <-> H+ (s_0794) + L-serine (s_1039) in the cytoplasm. L-serine transport, encoded by AGP1 [YCL025C] or GNP1 [YDR508C] or AGP3 [YFL055W] or GAP1 [YKR039W] or DIP5 [YPL265W] or TMS1 [YDR105C].
- H+ (s_0796) + L-threonine (s_1046) <-> H+ (s_0794) + L-threonine (s_1045) in the cytoplasm. L-threonine transport, encoded by AGP1 [YCL025C] or GNP1 [YDR508C] or GAP1 [YKR039W].
- H+ (s_0796) + L-tryptophan (s_1049) <-> H+ (s_0794) + L-tryptophan (s_1048) in the cytoplasm. L-tryptophan transport, encoded by BAP2 [YBR068C] or TAT1 [YBR069C] or BAP3 [YDR046C] or GAP1 [YKR039W] or TAT2 [YOL020W].
- H+ (s_0796) + L-tyrosine (s_1052) <-> H+ (s_0794) + L-tyrosine (s_1051) in the cytoplasm. L-tyrosine transport, encoded by BAP2 [YBR068C] or TAT1 [YBR069C] or AGP1 [YCL025C] or BAP3 [YDR046C] or GAP1 [YKR039W] or TAT2 [YOL020W].
- H+ (s_0796) + L-valine (s_1057) <-> H+ (s_0794) + L-valine (s_1056) in the cytoplasm. L-valine transport, encoded by BAP2 [YBR068C] or TAT1 [YBR069C] or AGP1 [YCL025C] or BAP3 [YDR046C] or GAP1 [YKR039W].
- nicotinate (s_1220) <-> nicotinate (s_1219) in the cytoplasm. nicotinate transport, encoded by TNA1 [YGR260W].
- phenethyl acetate (s_1316) -> phenethyl acetate (s_1317) in the cytoplasm. phenethyl acetate transport, no gene assigned.
- H+ (s_0796) + phosphate (s_1324) <-> H+ (s_0794) + phosphate (s_1322) in the cytoplasm. phosphate transport, encoded by PHO89 [YBR296C] or PHO87 [YCR037C] or PHO90 [YJL198W] or PHO84 [YML123C] or PHO91 [YNR013C].
- H+ (s_0796) + potassium (s_1374) <-> H+ (s_0794) + potassium (s_1373) in the cytoplasm. potassium transport, encoded by NHX1 [YDR456W] or TRK1 [YJL129C].
- H+ (s_0796) + pyridoxine (s_1397) <-> H+ (s_0794) + pyridoxine (s_1396) in the cytoplasm. pyridoxine symport, encoded by TPN1 [YGL186C].
- H+ (s_0796) + sodium (s_1437) <-> H+ (s_0794) + sodium (s_1438) in the cytoplasm. sodium proton antiporter, encoded by NHX1 [YDR456W] or NHA1 [YLR138W].
- H+ (s_0794) + spermine (s_1443) <-> H+ (s_0796) + spermine (s_1442) in the cytoplasm. spermine transport, encoded by TPO2 [YGR138C] or TPO1 [YLL028W] or TPO4 [YOR273C] or TPO3 [YPR156C].
- sulphate (s_1468) -> sulphate (s_1467) in the cytoplasm. sulfate uniport, encoded by SUL1 [YBR294W] or SUL2 [YLR092W].
- sulphite (s_1469) -> sulphite (s_1470) in the cytoplasm. sulfite transport, encoded by SSU1 [YPL092W].
- taurine (s_1471) <-> taurine (s_1472) in the cytoplasm. taurine transport, no gene assigned.
- H+ (s_0796) + thiamine (s_1490) -> H+ (s_0794) + thiamine (s_1489) in the cytoplasm. thiamine transport, encoded by THI7 [YLR237W] or NRT1 [YOR071C] or THI72 [YOR192C]. MetaNetX ID curated (PR #220)
- H+ (s_0796) + uridine (s_1557) -> H+ (s_0794) + uridine (s_1556) in the cytoplasm. uridine transport, encoded by FUI1 [YBL042C].
- H2O (s_0805) <-> H2O (s_0803) in the cytoplasm. water diffusion, encoded by AQY2 [YLL052C] or AQY1 [YPR192W].
- 2-isopropylmalate (s_0162) <-> 2-isopropylmalate (s_0163) in the cytoplasm. 2-isopropylmalate transport, no gene assigned.
- 2-methylbutanol (s_0169) <-> 2-methylbutanol (s_0170) in the cytoplasm. 2-methyl-1-butanol transport, no gene assigned.
- 2-methylbutanal (s_0166) <-> 2-methylbutanal (s_0167) in the cytoplasm. 2-methylbutanal transport, no gene assigned.
- isobutyraldehyde (s_0937) <-> isobutyraldehyde (s_0938) in the cytoplasm. 2-methylpropanal transport, no gene assigned.
- 2-phenylethanol (s_0186) <-> 2-phenylethanol (s_0185) in the cytoplasm. 2-phenylethanol transport, no gene assigned.
- (S)-3-methyl-2-oxopentanoate (s_0058) <-> (S)-3-methyl-2-oxopentanoate (s_0056) in the cytoplasm. 3-methyl-oxopentanoate trasport, no gene assigned.
- 3-methylbutanal (s_0234) <-> 3-methylbutanal (s_0235) in the cytoplasm. 3-methylbutanal transport, no gene assigned. MetaNetX ID curated (PR #220)
- 4-aminobenzoate (s_0271) <-> 4-aminobenzoate (s_0272) in the cytoplasm. 4-aminobenzoate transport, no gene assigned.
- 7,8-diaminononanoate (s_0342) <-> 7,8-diaminononanoate (s_0341) in the cytoplasm. 7,8-diaminononanoate transport, no gene assigned.
- acetaldehyde (s_0360) <-> acetaldehyde (s_0359) in the cytoplasm. acetaldehyde transport, no gene assigned.
- citrate (s_0523) <-> citrate (s_0522) in the cytoplasm. citrate transport, no gene assigned.
- CO2 (s_0456) <-> CO2 (s_0458) in the cytoplasm. CO2 transport, no gene assigned.
- alpha-D-glucosamine 6-phosphate (s_0413) <-> alpha-D-glucosamine 6-phosphate (s_0412) in the cytoplasm. D-glucosamine 6-phosphate uniport, no gene assigned.
- 2'-deoxyadenosine (s_0133) -> 2'-deoxyadenosine (s_0132) in the cytoplasm. deoxyadenosine transport, no gene assigned.
- deoxycytidine (s_0611) -> deoxycytidine (s_0610) in the cytoplasm. deoxycytidine transport, no gene assigned.
- 2'-deoxyguanosine (s_0135) -> 2'-deoxyguanosine (s_0134) in the cytoplasm. deoxyguanosine transport, no gene assigned.
- 2'-deoxyinosine (s_0137) -> 2'-deoxyinosine (s_0136) in the cytoplasm. deoxyinosine transport, no gene assigned.
- 2'-deoxyuridine (s_0139) -> 2'-deoxyuridine (s_0138) in the cytoplasm. deoxyuridine transport, encoded by FUI1 [YBL042C].
- dTTP (s_0651) <-> dTTP (s_0650) in the cytoplasm. dTTP uniport, no gene assigned.
- ethanol (s_0680) <-> ethanol (s_0681) in the cytoplasm. ethanol transport, no gene assigned.
- myristate (s_1163) <-> myristate (s_1161) in the cytoplasm. myristate (n-C14:0) transport, no gene assigned.
- fumarate (s_0726) <-> fumarate (s_0725) in the cytoplasm. formate transport, no gene assigned.
- glycolaldehyde (s_0776) <-> glycolaldehyde (s_0775) in the cytoplasm. glycoaldehyde transport, no gene assigned.
- guanosine (s_0791) -> guanosine (s_0790) in the cytoplasm. guanosine transport, no gene assigned.
- H+ (s_0796) -> H+ (s_0794) in the cytoplasm. H+ diffusion, no gene assigned.
- hypoxanthine (s_0844) <-> hypoxanthine (s_0843) in the cytoplasm. hypoxanthine transport, no gene assigned.
- indol-3-ylacetaldehyde (s_0850) <-> indol-3-ylacetaldehyde (s_0851) in the cytoplasm. indole-3-acetaldehyde transport, no gene assigned.
- inosine (s_0857) -> inosine (s_0856) in the cytoplasm. inosine transport, no gene assigned.
- isoamylol (s_0929) <-> isoamylol (s_0930) in the cytoplasm. isoamyl alcohol transport, no gene assigned.
- isobutanol (s_0932) <-> isobutanol (s_0933) in the cytoplasm. isobutyl alcohol transport, no gene assigned.
- L-arabinitol (s_0962) <-> L-arabinitol (s_0961) in the cytoplasm. L-arabinitol transport, no gene assigned.
- L-homoserine (s_1015) <-> L-homoserine (s_1014) in the cytoplasm. L-homoserine transport, no gene assigned.
- (S)-malate (s_0067) <-> (S)-malate (s_0066) in the cytoplasm. L-malate transport, no gene assigned.
- (S)-malate (s_0067) + 2-oxoglutarate (s_0180) <-> (S)-malate (s_0066) + 2-oxoglutarate (s_0181) in the cytoplasm. alpha-ketoglutarate/malate transporter, no gene assigned.
- 2-oxoglutarate (s_0181) <-> 2-oxoglutarate (s_0180) in the cytoplasm. 2-oxoglutarate transport, no gene assigned.
- L-sorbose (s_1044) <-> L-sorbose (s_1043) in the cytoplasm. L-sorbose transport, encoded by HXT15 [YDL245C] or HXT7 [YDR342C] or HXT6 [YDR343C] or HXT3 [YDR345C] or HXT13 [YEL069C] or HXT10 [YFL011W] or HXT4 [YHR092C] or HXT5 [YHR096C] or HXT8 [YJL214W] or HXT9 [YJL219W] or HXT16 [YJR158W] or HXT17 [YNR072W] or HXT11 [YOL156W].
- NMN (s_1225) -> NMN (s_1224) in the cytoplasm. NMN transport, no gene assigned.
- oxygen (s_1277) <-> oxygen (s_1275) in the cytoplasm. O2 transport, no gene assigned.
- oxaloacetate (s_1271) <-> oxaloacetate (s_1272) in the cytoplasm. oxaloacetate transport, no gene assigned.
- glutathione disulfide (s_0755) -> glutathione disulfide (s_0754) in the cytoplasm. oxidized glutathione uniport, encoded by OPT1 [YJL212C].
- adenosine 3',5'-bismonophosphate (s_0391) <-> adenosine 3',5'-bismonophosphate (s_0390) in the cytoplasm. PAP uniport, no gene assigned.
- phenylacetaldehyde (s_1318) <-> phenylacetaldehyde (s_1319) in the cytoplasm. phenylacetaldehyde transport, no gene assigned.
- succinate (s_1459) <-> succinate (s_1458) in the cytoplasm. succinate transport, no gene assigned.
- thymidine (s_1494) <-> thymidine (s_1493) in the cytoplasm. thymidine transport, no gene assigned.
- tryptophol (s_1529) <-> tryptophol (s_1530) in the cytoplasm. tryptophol transport, no gene assigned.
- 9H-xanthine (s_0358) <-> 9H-xanthine (s_0357) in the cytoplasm. xanthine transport, no gene assigned.
- xanthosine (s_1564) -> xanthosine (s_1563) in the cytoplasm. xanthosine transport, no gene assigned.
- 14-demethyllanosterol (s_2766) <-> 14-demethyllanosterol (s_0122) in the cytoplasm. 14-demethyllanosterol transport, no gene assigned.
- ergosta-5,7,22,24(28)-tetraen-3beta-ol (s_2768) <-> ergosta-5,7,22,24(28)-tetraen-3beta-ol (s_0662) in the cytoplasm. ergosta-5,7,22,24(28)-tetraen-3beta-ol transport, no gene assigned.
- octanoate (s_1250) <-> octanoate (s_1248) in the cytoplasm. octanoate (n-C8:0) transport, no gene assigned.
- decanoate (s_0597) <-> decanoate (s_0595) in the cytoplasm. decanoate (n-C10:0) transport, no gene assigned.
- ATP + H2O + sodium -> ADP + H+ + phosphate + sodium in the cytoplasm. Sodium transport ATPase 5 (EC 3.6.3.7), encoded by ENA5 [YDR038C] or ENA2 [YDR039C] or ENA1 [YDR040C]. added after new annotation (PR #142)
- glycerol 2-phosphate(2-) (s_4063) <-> glycerol 2-phosphate(2-) (s_4062) in the cytoplasm. glycerol 2-phosphate(2-) transport, no gene assigned.
- H+ (s_0796) + O-phospho-L-threonine (s_4065) <-> H+ (s_0794) + O-phospho-L-threonine (s_4064) in the cytoplasm. L-Threonine phosphate transport in via proton symport, no gene assigned.
- H+ (s_0796) + guanosine 2'-monophosphate (s_4067) <-> H+ (s_0794) + guanosine 2'-monophosphate (s_4066) in the cytoplasm. Guanosine transport via proton symport, no gene assigned. added after the Biolog update (PR #149); guanosine 2'-monophosphate_P Source
- H+ (s_0796) + 3'-GMP (s_4069) <-> H+ (s_0794) + 3'-GMP (s_4068) in the cytoplasm. Guanosine transport via proton symport(for 3'-GMP), no gene assigned. added after the Biolog update (PR #149); 3'-GMP_P Source
- H+ (s_0796) + 2-phosphoglycolate (s_4070) <-> H+ (s_0794) + 2-phosphoglycolate (s_4071) in the cytoplasm. 2-Phosphoglycolate transport in/out via proton symport, no gene assigned.
- cysteamine S-phosphate (s_4075) <-> cysteamine S-phosphate (s_4072) in the cytoplasm. cysteamine S-phosphate transport via proton symport, no gene assigned. added after the Biolog update (PR #149); cysteamine S-phosphate_P Source
- H+ (s_0796) + 2-aminobutanoate (s_4080) <-> H+ (s_0794) + 2-aminobutanoate (s_4079) in the cytoplasm. 2-aminobutyrate transport, no gene assigned. added after the Biolog update (PR #149); 2-aminobutanoate_N Source
- H+ (s_0796) + uridine 2'-phosphate (s_4082) <-> H+ (s_0794) + uridine 2'-phosphate (s_4081) in the cytoplasm. Uridine 2'-phosphate transport in via proton symport, no gene assigned.
- H+ (s_0796) + 3'-UMP (s_4084) <-> H+ (s_0794) + 3'-UMP (s_4083) in the cytoplasm. 3'-UMP transport in via proton symport, no gene assigned.
- H+ (s_0796) + Gly-Met (s_4085) <-> H+ (s_0794) + Gly-Met (s_4086) in the cytoplasm. Gly-Met transport via proton symport, encoded by DAL5 [YJR152W] or PTR2 [YKR093W].
- H+ (s_0796) + N-phosphocreatine (s_4090) <-> H+ (s_0794) + N-phosphocreatine (s_4088) in the cytoplasm. N-phosphocreatine transport, no gene assigned. added after the Biolog update (PR #149); N-phosphocreatine_P Source
- H+ (s_0796) + creatinine (s_4091) <-> H+ (s_0794) + creatinine (s_4089) in the cytoplasm. creatinine transport, no gene assigned. added after the Biolog update (PR #149); N-phosphocreatine_P Source
- H+ (s_0796) + N(omega)-phospho-L-arginine (s_4093) <-> H+ (s_0794) + N(omega)-phospho-L-arginine (s_4092) in the cytoplasm. L-arginine phosphate transport in/out via proton symport, no gene assigned.
- H+ (s_0796) + triphosphate (s_4099) <-> H+ (s_0794) + triphosphate (s_4098) in the cytoplasm. Tripolyphosphate transport in via proton symport, no gene assigned.
- H+ (s_0796) + cytidine 2'-phosphate (s_4101) <-> H+ (s_0794) + cytidine 2'-phosphate (s_4100) in the cytoplasm. Cytidine- 2'- Monophosphate transport in via proton symport, no gene assigned.
- H+ (s_0796) + 2',3'-cyclic UMP (s_4103) <-> H+ (s_0794) + 2',3'-cyclic UMP (s_4102) in the cytoplasm. 2',3'-Cyclic UMP transport in via proton symport, no gene assigned.
- H+ (s_0796) + 3-sulfino-L-alanine (s_4105) <-> H+ (s_0794) + 3-sulfino-L-alanine (s_4104) in the cytoplasm. 3-Sulfino-L-alanine transport via proton antiport, no gene assigned.
- 3'-AMP (s_4107) <-> 3'-AMP (s_4106) in the cytoplasm. 3AMP transport via diffusion (extracellular to periplasm), no gene assigned.
- H+ (s_0796) + 6-O-alpha-D-glucopyranosyl-D-fructofuranose (s_4109) <-> H+ (s_0794) + 6-O-alpha-D-glucopyranosyl-D-fructofuranose (s_4108) in the cytoplasm. Palatinose transport in via proton symport, no gene assigned.
- H+ (s_0796) + N-acetyl-L-cysteine (s_4111) <-> H+ (s_0794) + N-acetyl-L-cysteine (s_4110) in the cytoplasm. Acetylcysteine transport via proton symport, no gene assigned.
- tetrathionate (s_4114) <-> tetrathionate (s_4112) in the cytoplasm. etrathionate transport via diffusion, no gene assigned.
- H+ (s_0796) + 5-dehydro-D-gluconate (s_4118) <-> H+ (s_0794) + 5-dehydro-D-gluconate (s_4117) in the cytoplasm. 5-Dehydro-D-gluconate transport via proton symport, no gene assigned.
- H+ (s_0796) + Ala-Asp (s_4119) <-> H+ (s_0794) + Ala-Asp (s_4120) in the cytoplasm. ala-L-asp-L transport via proton symport, encoded by DAL5 [YJR152W] or PTR2 [YKR093W].
- H+ (s_0796) + 2',3'-cyclic CMP (s_4127) <-> H+ (s_0794) + 2',3'-cyclic CMP (s_4126) in the cytoplasm. 2',3'-Cyclic CMP transport in via proton symport, no gene assigned.
- methanol (s_4123) -> methanol (s_4124) in the cytoplasm. Methanol diffusion, no gene assigned.
- H+ (s_0796) + methyl alpha-D-glucopyranoside (s_4125) <-> H+ (s_0794) + methyl alpha-D-glucopyranoside (s_4122) in the cytoplasm. alpha-Methyl-D-glucoside transport via proton symport, no gene assigned.
- D-tagatose (s_4130) <-> D-tagatose (s_4128) in the cytoplasm. D-tagatose uptake via diffusion, encoded by HXT15 [YDL245C] or HXT7 [YDR342C] or HXT6 [YDR343C] or HXT3 [YDR345C] or HXT13 [YEL069C] or HXT10 [YFL011W] or HXT4 [YHR092C] or HXT1 [YHR094C] or HXT5 [YHR096C] or HXT8 [YJL214W] or HXT9 [YJL219W] or HXT16 [YJR158W] or HXT2 [YMR011W] or HXT17 [YNR072W] or HXT11 [YOL156W]. added after the Biolog update (PR #149); D-tagatose_C Source
- H+ (s_0796) + Ala-Gln (s_4034) <-> H+ (s_0794) + Ala-Gln (s_4035) in the cytoplasm. Ala-Gln transport via proton symport, encoded by DAL5 [YJR152W] or PTR2 [YKR093W].
- H+ (s_0796) + Ala-Thr (s_4040) <-> H+ (s_0794) + Ala-Thr (s_4041) in the cytoplasm. Ala-Thr transport via proton symport (extracellular to cytosol), encoded by DAL5 [YJR152W] or PTR2 [YKR093W]. added after the Biolog update (PR #149); Ala-Thr_N Source
- H+ (s_0796) + Gly-Asn (s_4053) <-> H+ (s_0794) + Gly-Asn (s_4054) in the cytoplasm. Gly-Asn transport via proton symport (extracellular to cytosol), encoded by DAL5 [YJR152W] or PTR2 [YKR093W]. added after the Biolog update (PR #149); Gly-Asn_N Source
- glycerol 1-phosphate (s_4049) <-> glycerol 1-phosphate (s_4048) in the cytoplasm. glycerol 1-phosphate transport, no gene assigned. added after the Biolog update (PR #149); glycerol 1-phosphate_P Source
- H+ (s_0796) + O-phosphonatooxy-D-serine(2-) (s_4078) <-> H+ (s_0794) + O-phosphonatooxy-D-serine(2-) (s_4077) in the cytoplasm. D-O-Phosphoserine transport in/out via proton symport, no gene assigned.
- H+ (s_0796) + Ala-Glu (s_4037) <-> H+ (s_0794) + Ala-Glu (s_4038) in the cytoplasm. L-alanyl-L-glutamate transport in via proton symport, encoded by DAL5 [YJR152W] or PTR2 [YKR093W].
- H+ (s_0796) + L-cysteate (s_4139) <-> H+ (s_0794) + L-cysteate (s_4138) in the cytoplasm. L-Cysteate transport via proton symport, no gene assigned.
- H+ (s_0796) + 2-hydroxyethane-1-sulfonate (s_4116) <-> H+ (s_0794) + 2-hydroxyethane-1-sulfonate (s_4115) in the cytoplasm. 2-Hydroxyethanesulfonate transport via proton symport, no gene assigned.
- H+ (s_0796) + 3-oxalomalate(3-) (s_4137) <-> H+ (s_0794) + 3-oxalomalate(3-) (s_4136) in the cytoplasm. 3-Oxalomalate transport via proton symport, no gene assigned.
- H+ (s_0796) + Gly-Gln (s_4056) <-> H+ (s_0794) + Gly-Gln (s_4057) in the cytoplasm. Gly-Gln transport via proton symport, encoded by DAL5 [YJR152W] or PTR2 [YKR093W].
- H+ (s_0796) + N(alpha)-acetyl-L-methionine (s_4135) <-> H+ (s_0794) + N(alpha)-acetyl-L-methionine (s_4134) in the cytoplasm. N-Acetylmethionine transport via proton symport, no gene assigned.
- H+ (s_0796) + O(4)-phospho-L-tyrosine (s_4097) <-> H+ (s_0794) + O(4)-phospho-L-tyrosine (s_4096) in the cytoplasm. Phosphotyrosine transport via proton symport, no gene assigned.
- H+ (s_0796) + Ala-His (s_4050) <-> H+ (s_0794) + Ala-His (s_4051) in the cytoplasm. Ala-His transport via proton symport, encoded by DAL5 [YJR152W] or PTR2 [YKR093W].
- thymidine 3'-monophosphate (s_4045) <-> thymidine 3'-monophosphate (s_4044) in the cytoplasm. thymidine 3-monophosphate transport, no gene assigned. added after the Biolog update (PR #149); thymidine 3'-monophosphate_P Source
- thymidine 5'-monophosphate (s_4047) <-> thymidine 5'-monophosphate (s_4046) in the cytoplasm. thymidine 5-monophosphate transport, no gene assigned. added after the Biolog update (PR #149); thymidine 5'-monophosphate_P Source
- H+ (s_0796) + Gly-Glu (s_4059) <-> H+ (s_0794) + Gly-Glu (s_4060) in the cytoplasm. Gly-Glu transport via proton symport (extracellular to cytosol), encoded by DAL5 [YJR152W] or PTR2 [YKR093W]. added after the Biolog update (PR #149); Gly-Glu_N Source
- 2',3'-cyclic GMP (s_4095) <-> 2',3'-cyclic GMP (s_4094) in the cytoplasm. 23cGMP transport via diffusion (extracellular to periplasm), no gene assigned.
- H+ (s_0796) + 2-phospho-D-glyceric acid (s_4141) <-> 2-phospho-D-glyceric acid (s_0188) + H+ (s_0794) in the cytoplasm. D-Glycerate 2-phosphate transport in/out via proton symport, no gene assigned.
- H+ (s_0796) + 3-phosphonato-D-glycerate(3-) (s_4142) <-> 3-phosphonato-D-glycerate(3-) (s_0260) + H+ (s_0794) in the cytoplasm. 3-Phospho-D-glycerate transport in/out via proton symport, no gene assigned.
- D-glucose 1-phosphate (s_4145) <-> D-glucose 1-phosphate (s_0567) in the cytoplasm. D-glucose 1-phosphate transport via diffusion, no gene assigned.
- carbamoyl phosphate (s_4146) <-> carbamoyl phosphate (s_0455) in the cytoplasm. carbamoyl phosphate nuclear transport via diffusion, no gene assigned.
- H+ (s_0796) + Met-Ala (s_4143) <-> H+ (s_0794) + Met-Ala (s_4144) in the cytoplasm. Met-Ala transport via proton symport (extracellular to cytosol), encoded by DAL5 [YJR152W] or PTR2 [YKR093W]. added after the Biolog update (PR #149); Met-Ala_N Source
- H+ (s_0796) + 3-phospho-serine (s_4147) <-> 3-phospho-serine (s_0259) + H+ (s_0794) in the cytoplasm. O-Phospho-L-serine transport in via proton symport, no gene assigned.
- H+ (s_0796) + GMP (s_4148) <-> GMP (s_0782) + H+ (s_0794) in the cytoplasm. GMP transport via proton symport, no gene assigned.
- myo-inositol hexakisphosphate (s_4149) <-> myo-inositol hexakisphosphate (s_1158) in the cytoplasm. myo-inositol phosphate transport via diffusion (extracellular to periplasm), no gene assigned.
- D-glucose 6-phosphate (s_4150) <-> D-glucose 6-phosphate (s_0568) in the cytoplasm. D-glucose 6-phosphate transport, no gene assigned.
- UMP (s_4151) <-> UMP (s_1545) in the cytoplasm. UMP transport, no gene assigned.
- H+ (s_0796) + phosphoenolpyruvate (s_4152) <-> H+ (s_0794) + phosphoenolpyruvate (s_1360) in the cytoplasm. Phosphoenolpyruvate transport in via proton symport, no gene assigned.
- D-mannose 6-phosphate (s_4153) <-> D-mannose 6-phosphate (s_0574) in the cytoplasm. Mannose 6-phosphate transport via diffusion (extracellular to periplasm), no gene assigned.
- H+ (s_0796) + 6-phospho-D-gluconate (s_4155) <-> 6-phospho-D-gluconate (s_0340) + H+ (s_0794) in the cytoplasm. 6-Phospho-D-gluconate transport in/out via proton symport, no gene assigned.
- H+ (s_0796) + D-mannose 1-phosphate (s_4156) <-> D-mannose 1-phosphate (s_0573) + H+ (s_0794) in the cytoplasm. MAN1P transport in/out via proton symport, no gene assigned.
- 2 H+ (s_0796) + diphosphate (s_4157) <-> diphosphate (s_0633) + 2 H+ (s_0794) in the cytoplasm. Pyrophosphate transport in via proton symport, no gene assigned.
- choline phosphate (s_4158) <-> choline phosphate (s_0514) in the cytoplasm. Choline phosphate intracellular transport, no gene assigned. added after the Biolog update (PR #149); choline phosphate_P Source
- thiosulfate (s_4159) <-> thiosulfate (s_4113) in the cytoplasm. thiosulfate transport, no gene assigned.
- H+ (s_0796) + AMP (s_4160) <-> AMP (s_0423) + H+ (s_0794) in the cytoplasm. AMP transport in/out via proton symport, no gene assigned.
- 2',3'-cyclic AMP (s_4161) <-> 2',3'-cyclic AMP (s_0131) in the cytoplasm. 23cAMP transport via diffusion (extracellular to periplasm), no gene assigned.
- H+ (s_0796) + adenosine 2'-phosphate (s_4162) <-> adenosine 2'-phosphate (s_0389) + H+ (s_0794) in the cytoplasm. Adenosine- 2'-Monophosphate transport in via proton symport, no gene assigned.
- H+ (s_0796) + CMP (s_4163) <-> CMP (s_0526) + H+ (s_0794) in the cytoplasm. CMP transport in/out via proton symport, no gene assigned.
- D-Glucosamine (s_4164) <-> D-Glucosamine (s_3953) in the cytoplasm. D-glucosamine transport via diffusion (extracellular to periplasm), no gene assigned.
- glycerone (s_4167) <-> glycerone (s_0771) in the cytoplasm. Dihydroxyacetone transport via facilitated diffusion, no gene assigned.
- H+ (s_0796) + Ala-Leu (s_4168) <-> H+ (s_0794) + Ala-Leu (s_4169) in the cytoplasm. Ala-Leu transport via proton symport (extracellular to cytosol), encoded by DAL5 [YJR152W] or PTR2 [YKR093W]. added after the Biolog update (PR #149); Ala-Leu_N Source
- H+ (s_0796) + Ala-Gly (s_4170) <-> H+ (s_0794) + Ala-Gly (s_4171) in the cytoplasm. L-alanylglycine transport via proton antiport, encoded by DAL5 [YJR152W] or PTR2 [YKR093W].
- N-acetyl-L-glutamate (s_4172) <-> N-acetyl-L-glutamate (s_4173) in the cytoplasm. N-acetyl-L-glutamate transport, no gene assigned. added after the Biolog update (PR #149); N-acetyl-L-glutamate_N Source
- H+ (s_0796) + lipoamide (s_4174) <-> H+ (s_0794) + lipoamide (s_4175) in the cytoplasm. Lipoamide transport via proton symport, no gene assigned.
- L-Methionine S-oxide (s_4176) <-> L-Methionine S-oxide (s_3837) in the cytoplasm. L-methionine S-oxide transport via diffusion (extracellular), no gene assigned.
- H+ (s_0796) + cysteamine (s_4074) <-> H+ (s_0794) + cysteamine (s_4073) in the cytoplasm. Cysteamine transport via proton antiport, no gene assigned.
- H+ (s_0796) + Ca(2+) (s_4199) <-> H+ (s_0794) + Ca(2+) (s_3880) in the cytoplasm. Ca(2+) transport, encoded by SMF1 [YOL122C]. added for BiomassUpdate (PR #174)
- chloride (s_4200) <-> chloride (s_3778) in the cytoplasm. chloride transport, encoded by BOR1 [YNL275W]. added for BiomassUpdate (PR #174)
- H+ (s_0796) + Cu2(+) (s_4201) <-> H+ (s_0794) + Cu2(+) (s_4019) in the cytoplasm. Cu2(+) transport, encoded by SMF1 [YOL122C]. added for BiomassUpdate (PR #174)
- H+ (s_0796) + Mn(2+) (s_4202) <-> H+ (s_0794) + Mn(2+) (s_3801) in the cytoplasm. Mn(2+) transport, encoded by ALR1 [YOL130W]. added for BiomassUpdate (PR #174)
- H+ (s_0796) + Zn(2+) (s_4203) <-> H+ (s_0794) + Zn(2+) (s_3822) in the cytoplasm. Zn(2+) transport, encoded by ZRT1 [YGL255W] or ZRT2 [YLR130C]. added for BiomassUpdate (PR #174)
- H+ (s_0796) + Mg(2+) (s_4204) <-> H+ (s_0794) + Mg(2+) (s_4013) in the cytoplasm. Mg(2+) transport, encoded by HIP1 [YGR191W] or ALR1 [YOL130W]. added for BiomassUpdate (PR #174)
- ethyl hexanoate (s_4221) <-> ethyl hexanoate (s_4226) in the cytoplasm. ethyl hexanoate transport, no gene assigned. added for FA ester pathways (PR #190)
- ethyl octanoate (s_4222) <-> ethyl octanoate (s_4227) in the cytoplasm. ethyl octanoate transport, no gene assigned. added for FA ester pathways (PR #190)
- ethyl butanoate (s_4223) <-> ethyl butanoate (s_4228) in the cytoplasm. ethyl butanoate transport, no gene assigned. added for FA ester pathways (PR #190)
- hexyl acetate (s_4224) -> hexyl acetate (s_4229) in the cytoplasm. hexyl acetate transport, no gene assigned. added for FA ester pathways (PR #190)
- ethyl decanoate (s_4225) -> ethyl decanoate (s_4230) in the cytoplasm. ethyl decanoate transport, no gene assigned. added for FA ester pathways (PR #190)
- propanal (s_4232) <-> propanal (s_4236) in the cytoplasm. propanal transport, cytosol, no gene assigned. added for FA ester pathways (PR #190)
- propanol (s_4233) <-> propanol (s_4237) in the cytoplasm. 1-propyl alcohol transport, cytosol, no gene assigned. added for FA ester pathways (PR #190)
- methional (s_4238) <-> methional (s_4242) in the cytoplasm. methional transport, cytosol, no gene assigned. added for FA ester pathways (PR #190)
- methionol (s_4239) <-> methionol (s_4243) in the cytoplasm. methionol transport, cytosol, no gene assigned. added for FA ester pathways (PR #190)
- (4-hydroxyphenyl)acetaldehyde (s_4244) <-> (4-hydroxyphenyl)acetaldehyde (s_4248) in the cytoplasm. (4-hydroxyphenyl)acetaldehyde transport, cytosol, no gene assigned. added for FA ester pathways (PR #190)
- tyrosol (s_4245) <-> tyrosol (s_4249) in the cytoplasm. tyrosol transport, cytosol, no gene assigned. added for FA ester pathways (PR #190)
- tyrosyl acetate (s_4254) -> tyrosyl acetate (s_4255) in the cytoplasm. tyrosyl acetate transport, no gene assigned. added for FA ester pathways (PR #190)
- methionyl acetate (s_4256) -> methionyl acetate (s_4257) in the cytoplasm. methionyl acetate transport, no gene assigned. added for FA ester pathways (PR #190)
- propyl acetate (s_4258) -> propyl acetate (s_4259) in the cytoplasm. propyl acetate transport, no gene assigned. added for FA ester pathways (PR #190)
- ethyl (2S)-lactate (s_4271) <-> ethyl (2S)-lactate (s_4270) in the cytoplasm. ethyl-(2S)-lactate transport, no gene assigned. Volatile esters and polyphosphate curation (PR #337)
- ethyl (2R)-lactate (s_4273) <-> ethyl (2R)-lactate (s_4272) in the cytoplasm. ethyl-(2R)-lactate transport, no gene assigned. Volatile esters and polyphosphate curation (PR #337)
- diethyl succinate (s_4274) <-> diethyl succinate (s_4275) in the cytoplasm. diethyl-succinate transport, no gene assigned. Volatile esters and polyphosphate curation (PR #337)
- monoethyl succinate (s_4276) <-> monoethyl succinate (s_4277) in the cytoplasm. monoethyl-succinate transport, no gene assigned. Volatile esters and polyphosphate curation (PR #337)
- ethyl benzoate (s_4278) <-> ethyl benzoate (s_4279) in the cytoplasm. ethyl-benzoate transport, no gene assigned. Volatile esters and polyphosphate curation (PR #337)
- ethyl pyruvate (s_4280) <-> ethyl pyruvate (s_4281) in the cytoplasm. ethyl-pyruvate transport, no gene assigned. Volatile esters and polyphosphate curation (PR #337)
- benzyl acetate (s_4288) <-> benzyl acetate (s_4289) in the cytoplasm. benzyl-acetate transport, no gene assigned. Volatile esters and polyphosphate curation (PR #337)
- ethyl isobutyrate (s_4286) <-> ethyl isobutyrate (s_4287) in the cytoplasm. ethyl-isobutyrate transport, no gene assigned. Volatile esters and polyphosphate curation (PR #337)
- ethyl 2-methylbutyrate (s_4283) <-> ethyl 2-methylbutyrate (s_4284) in the cytoplasm. ethyl-2-methylbutyrate transport, no gene assigned. Volatile esters and polyphosphate curation (PR #337)
- putrescine (s_1389) -> putrescine (s_1390) in the cytoplasm. putrescine excretion, encoded by TPO5 [YKL174C]. Closed in the default model.
- H+ (s_0794) + putrescine (s_1390) <-> H+ (s_0796) + putrescine (s_1389) in the cytoplasm. putrescine transport, encoded by TPO1 [YLL028W] or TPO4 [YOR273C].
- spermidine (s_1439) -> spermidine (s_1440) in the cytoplasm. spermidine excretion, encoded by TPO5 [YKL174C]. Closed in the default model.
- H+ (s_0794) + spermidine (s_1440) <-> H+ (s_0796) + spermidine (s_1439) in the cytoplasm. spermidine transport, encoded by AGP2 [YBR132C] or DUR3 [YHL016C] or GAP1 [YKR039W] or TPO1 [YLL028W] or TPO4 [YOR273C] or SAM3 [YPL274W].